One subsystem of C_beijerinckii_13821 (DriesClose/Validation-PaRMMoSaHN), a genome-scale metabolic model of an organism or community that the file does not name: 6 reactions and 11 genes.

1. carbonate hydro-lyase (carbon-dioxide-forming), EC 4.2.1.1
   H+ + H2CO3 <=> H2O + CO2  (cytosol)
   Genes: EGBHEG_02485 and EGBHEG_02490 and EGBHEG_02515

2. 3-Hydroxypropionyl-CoA hydro-lyase, EC 4.2.1.116
   3-Hydroxypropanoyl-CoA <=> H2O + Acrylyl-CoA  (cytosol)
   Genes: EGBHEG_23555

3. Acetyl-CoA carbon-dioxide ligase, EC 2.1.3.15
   Acetyl-CoA + carboxybiotin => Malonyl-CoA + BIOT  (cytosol)
   Genes: EGBHEG_18915 and EGBHEG_18920

4. 3-hydroxypropionate:NADP+ oxidoreductase, EC 1.1.1.298
   H+ + NADPH + 3-Oxopropanoate => NADP + Hydracrylic acid  (cytosol)
   Genes: EGBHEG_09470 or EGBHEG_12345

5. biotin-carboxyl-carrier-protein:carbon-dioxide ligase (ADP-forming), EC 6.3.4.14
   ATP + H2CO3 + Holo-[carboxylase] => Phosphate + H+ + ADP + Carboxybiotin-carboxyl-carrier protein  (cytosol)
   Genes: EGBHEG_05000 or EGBHEG_06090 or EGBHEG_18910

6. Acetyl-CoA:carbon-dioxide ligase (ADP-forming), EC 2.1.3.15
   Acetyl-CoA + Carboxybiotin-carboxyl-carrier protein => Malonyl-CoA + Holo-[carboxylase]  (cytosol)
   Genes: EGBHEG_18915 and EGBHEG_18920

Genes: EGBHEG_02485, EGBHEG_02490, EGBHEG_02515, EGBHEG_23555, EGBHEG_18915, EGBHEG_18920, EGBHEG_05000, EGBHEG_06090, EGBHEG_18910, EGBHEG_09470, EGBHEG_12345

Subsystem: glyoxylate assimilation